Methane metabolism in an organism or community that the file does not name
Subsystem of 2014_09_30_model_FIRST_GENERAL (marichards/methanococcus), a genome-scale metabolic model of an organism or community that the file does not name. It holds 14 reactions and 30 genes.
The model file names no subsystems; reactions are grouped by the subsystem or pathway that their identifiers have in BiGG, VMH, KEGG or MetaCyc, so a group may be only a fragment of its pathway.

- Sulfite + Phosphoenolpyruvate => 2R-Phosphosulfolactate in the cytosol. (2R)-O-phospho-3-sulfolactate sulfo-lyase (EC 4.4.1.19), encoded by mmp0273.
- H2O + 2R-Phosphosulfolactate => H + Phosphate + (2R)-3-sulfolactate in the cytosol. (R)-2-phospho-3-sulfolactate phosphohydrolase (EC 3.1.3.71), encoded by mmp0161.
- D-fructose-1_6-bisphosphate <=> Glycerone-phosphate + Glyceraldehyde3-phosphate in the cytosol. D-Fructose-1,6-bisphosphate D-glyceraldehyde-3-phosphate-lyase (EC 4.1.2.13), encoded by mmp0293.
- H2O + D-fructose-1_6-bisphosphate <=> H + Phosphate + D-fructose-6-phosphate in the cytosol. D-Fructose-1,6-bisphosphate 1-phosphohydrolase (EC 3.1.3.11), encoded by mmp0317.
- H2O + NAD + CH33NO => NADH + O2 + CH33N in the cytosol. rxn03899 (EC 1.14.13.-), no gene assigned.
- H + 3-sulfopyruvate => CO2 + sulfoacetaldehyde in the cytosol. sulfopyruvate carboxy-lyase (EC 4.1.1.79), encoded by mmp0411 or mmp1689.
- 5-Methyl-H4MPT [cytosol] + CoM [cytosol] + 2 Na [cytosol] <=> Methyl_CoM [cytosol] + H4MPT [cytosol] + 2 Na [extracellular space]. 5-Methyl-5,6,7,8-tetrahydromethanopterin:2-mercaptoethanesulfonate (EC 2.1.1.86), encoded by mmp1560 and mmp1561 and mmp1562 and mmp1563 and mmp1564 and mmp1565 and mmp1566 and mmp1567.
- Methanofuran + 5-Formyl-H4MPT <=> H + H4MPT + Formylmethanofuran in the cytosol. Formylmethanofuran:5,6,7,8-tetrahydromethanopterin (EC 2.3.1.101), encoded by mmp1609.
- Methyl_CoM + HTP <=> CoM-S-S-CoB + EX_Methane in the cytosol. 2-(Methylthio)ethanesulfonate:N-(7-thioheptanoyl)-3-O- (EC 2.8.4.1), encoded by mmp1555 and mmp1559 and mmp1558.
- H2 + Coenzyme_F420 <=> Reduced_coenzyme_F420 in the cytosol. Hydrogen:(acceptor) oxidoreductase (EC 1.12.98.1), encoded by (mmp1382 and mmp1383 and mmp1384 and mmp1385) or (mmp0817 and mmp0818 and mmp0819 and mmp0820).
- Reduced_coenzyme_F420 + 5_10-Methylenetetrahydromethanopterin <=> 5-Methyl-H4MPT + Coenzyme_F420 in the cytosol. 5,10-Methylenetetrahydromethanopterin:coenzyme-F420 oxidoreductase (EC 1.5.99.11), encoded by mmp0058.
- H + Coenzyme_F420 + 5_10-Methylenetetrahydromethanopterin <=> Reduced_coenzyme_F420 + 5_10-Methenyltetrahydromethanopterin in the cytosol. 5,10-Methylenetetrahydromethanopterin:coenzyme-F420 oxidoreductase (EC 1.5.99.9), encoded by mmp0372.
- H2O + 5_10-Methenyltetrahydromethanopterin <=> H + 5-Formyl-H4MPT in the cytosol. 5,10-Methenyltetrahydromethanopterin 10-hydrolase (decyclizing) (EC 3.5.4.27), encoded by mmp1191.
- H2 + 5_10-Methenyltetrahydromethanopterin <=> H + 5_10-Methylenetetrahydromethanopterin in the cytosol. Hydrogen:5,10-methenyltetrahydromethanopterin oxidoreductase (EC 1.12.98.2), encoded by mmp0127.

Genes: mmp0273, mmp0293, mmp1560, mmp1561, mmp1562, mmp1563, mmp1564, mmp1565, mmp1566, mmp1567, mmp1382, mmp1383, mmp1384, mmp1385, mmp0817, mmp0818, mmp0819, mmp0820, mmp0058, mmp1555, mmp1559, mmp1558, mmp0317, mmp1191, mmp0372, mmp1609, mmp0411, mmp1689, mmp0161, mmp0127